Lysine degradation in Francisella tularensis subsp. tularensis SCHU S4
Subsystem of 177416.18 (emmamglass/Bacterial_Pathogens_GENRE_Database), a genome-scale metabolic model of Francisella tularensis subsp. tularensis SCHU S4. It holds 6 reactions and 6 genes.
The model file names no subsystems; reactions are grouped by the subsystem or pathway that their identifiers have in BiGG, VMH, KEGG or MetaCyc, so a group may be only a fragment of its pathway.
Identifiers like ftu:FTT_0076 are KEGG genes, often of other species, which seem to stand in for this genome's matching genes.

- Lipoamide + 2-Oxoadipate ⇌ S-Glutaryldihydrolipoamide-E + CO2 in the cytosol. 2-Oxoglutarate Dehydrogenase E1 Component, Putative / Oxoglutarate Decarboxylase, Putative / Alpha-Ketoglutaric Dehydrogenase, Putative (EC 1.2.4.2), encoded by ftu:FTT_0076.
- Glutaryl-CoA + Dihydrolipoamide ⇌ CoA + H+ + S-Glutaryldihydrolipoamide-E in the cytosol. 2-oxoacid dehydrogenase family protein (EC 2.3.1.61), encoded by ftu:FTT_0077.
- 5-Oxopentanoate + H2O + NAD ⇌ Glutarate + NADH + 2 H+ in the cytosol. glutarate-semialdehyde:NAD+ oxidoreductase (EC 1.2.1.20), encoded by ftd:AS84_587 or ftq:RO31_2086.
- L-Lysine ⇌ L-beta-Lysine in the cytosol. L-Lysine 2,3-aminomutase (EC 5.4.3.2), encoded by pbs:Plabr_0677.
- L-Lysine + H+ → CO2 + Cadaverine in the cytosol. Lysine Decarboxylase (EC 4.1.1.18), encoded by ftu:FTT_0406.
- N6,N6,N6-Trimethyl-L-lysine + 2 Protein ⇌ 2 H2O + Protein N6,N6,N6-trimethyl-L-lysine in the cytosol. rxn11598 (EC 3.4.-.-), no gene assigned.

Genes: ftu:FTT_0076, ftu:FTT_0077, ftd:AS84_587, ftq:RO31_2086, pbs:Plabr_0677, ftu:FTT_0406